SRR9206439.asm1 (Gibbons-Lab/2021_microbiome_course_data): Sulfur metabolism
Organism: an organism or community that the file does not name
5 reactions and 3 genes.
The model file names no subsystems; reactions are grouped by the subsystem or pathway that their identifiers have in BiGG, VMH, KEGG or MetaCyc, so a group may be only a fragment of its pathway.

reaction | equation | compartment | EC | gene rule | PMID
Adenosine 5'-phosphosulfate reductase; | Adenosine 5'-phosphosulfate + Reduced thioredoxin → AMP + 2 H+ + Sulfite + Oxidized thioredoxin | cytosol | 1.8.4.10 | k141_79_129 or k141_82_45 | -
FMNH2 dependent monooxygenase | Reduced FMN + O2 + Taurine → Aminoacetaldehyde + FMN C17H19N4O9P + H2O + H+ + Sulfite | cytosol | - | - | -
Aminoacetaldehyde oxidation | Aminoacetaldehyde + H2O + Nicotinamide adenine dinucleotide ⇌ Glycine + 2 H+ + Nicotinamide adenine dinucleotide - reduced | cytosol | - | - | -
Metanesulfonate reductase  NADPH2 | Methanethiol + 3 H2O + 3 Nicotinamide adenine dinucleotide phosphate ⇌ 4 H+ + Methanesulfonate + 3 Nicotinamide adenine dinucleotide phosphate - reduced | cytosol | 1.8.2.2 | - | -
Sulfite reductase (menaquinol) periplasmic | 2 H+ [periplasm] + 3 Menaquinol 8 [cytosol] + Sulfite [periplasm] → 3 H2O [periplasm] + Hydrogen sulfide [periplasm] + 3 Menaquinone 8 [cytosol] | several | - | k141_94_63 | -